One subsystem of GCA_900106755.1 (dienerlab/2026_strain_course), a genome-scale metabolic model of an organism or community that the file does not name: 5 reactions and 5 genes.

- H2O + UDP-3-O-(beta-hydroxymyristoyl)-N-acetylglucosamine <-> Acetate + UDP-3-O-(beta-hydroxymyristoyl)-D-glucosamine in the cytosol. UDP-3-O-[(3R)-3-hydroxymyristoyl]-N-acetylglucosamine amidohydrolase (EC 3.5.1.108), encoded by FNNN01000028_1_4.
- UDP-3-O-(beta-hydroxymyristoyl)-D-glucosamine + HMA -> H+ + UDP-2,3-bis(3-hydroxytetradecanoyl)glucosamine + ACP in the cytosol. (3R)-3-hydroxymyristoyl-[acyl-carrier protein]:UDP-3-O-[(3R)-3-hydroxymyristoyl]-alpha-D-glucosamine N-acetyltransferase (EC 2.3.1.191), encoded by FNNN01000028_1_5.
- H2O + UDP-2,3-bis(3-hydroxytetradecanoyl)glucosamine -> 2 H+ + UMP + Lipid X in the cytosol. UDP-2,3-bis[(3R)-3-hydroxymyristoyl]-alpha-D-glucosamine 2,3-bis[(3R)-3-hydroxymyristoyl]-beta-D-glucosaminyl 1-phosphate phosphohydrolase (EC 3.6.1.54), encoded by FNNN01000009_1_40.
- UDP-2,3-bis(3-hydroxytetradecanoyl)glucosamine + Lipid X <-> UDP + Lipid A disaccharide in the cytosol. UDP-2,3-bis(3-hydroxytetradecanoyl)glucosamine:2,3-bis-(3-hydroxytetradecanoyl)-alpha-D-glucosaminyl-1-phosphate 2,3-bis(3-hydroxytetradecanoyl)-glucosaminyltransferase (EC 2.4.1.182), encoded by FNNN01000001_1_182.
- ATP + Lipid A disaccharide -> H+ + ADP + Lipid IV(A) in the cytosol. ATP:2,3,2',3'-tetrakis(3-hydroxytetradecanoyl)-D-glucosaminyl-beta-D-1,6-glucosaminyl-alpha-phosphate 4-O'-phosphotransferase (EC 2.7.1.130), encoded by FNNN01000041_1_11.

Subsystem: lipid IVA biosynthesis (2,3-diamino-2,3-dideoxy-D-glucopyranose-containing)